A KEGG organism pathway
Organism: Xanthomonas campestris pv. raphani (Prokaryotes > Bacteria > other Gammaproteobacteria > Xanthomonas)
Projected from a reference pathway through KEGG orthologs, so not all of it need apply to this organism.

## Reaction sequence 1
Step 1: UDP => dUDP. dUDP + Thioredoxin disulfide + H2O <=> Thioredoxin + UDP (R02018, EC 1.17.4.1). Catalysed by ribonucleoside-diphosphate reductase alpha chain: XCR_0280; ribonucleoside-diphosphate reductase beta chain: XCR_0282.
Step 2: dUDP <=> dUTP. ATP + dUDP <=> ADP + dUTP (R02331, EC 2.7.4.6). Catalysed by nucleoside-diphosphate kinase: ndk (XCR_2260).
Step 3: dUTP => dUMP. dUTP + H2O <=> dUMP + Diphosphate (R02100, EC 3.6.1.23). Catalysed by dUTP diphosphatase: XCR_0431.
Step 4: dUMP => dTMP. dUMP + 5,10-Methylenetetrahydrofolate <=> Dihydrofolate + dTMP (R02101, EC 2.1.1.45). Catalysed by thymidylate synthase: thyA (XCR_0967).
Step 5: dTMP => dTDP. ATP + dTMP <=> ADP + dTDP (R02094, EC 2.7.4.9). Catalysed by dTMP kinase: tmk (XCR_0344).
Step 6: dTDP <=> dTTP. ATP + dTDP <=> ADP + dTTP (R02093, EC 2.7.4.6). Catalysed by nucleoside-diphosphate kinase: ndk.

## Reaction sequence 2
Step 1: UMP <=> UDP. ATP + UMP <=> ADP + UDP (R00158, EC 2.7.4.22). Catalysed by uridylate kinase: pyrH (XCR_1638).
Step 2: UDP <=> UTP. ATP + UDP <=> ADP + UTP (R00156, EC 2.7.4.6). Catalysed by nucleoside-diphosphate kinase: ndk.
Step 3: UTP => CTP. ATP + UTP + Ammonia <=> ADP + Orthophosphate + CTP (R00571, EC 6.3.4.2). Catalysed by CTP synthase: pyrG (XCR_1933). Alternatively: ATP + UTP + L-Glutamine + H2O <=> ADP + Orthophosphate + CTP + L-Glutamate (R00573, EC 6.3.4.2). Catalysed by CTP synthase: pyrG.
Step 4: CTP <=> CDP. ATP + CDP <=> ADP + CTP (R00570, EC 2.7.4.6). Catalysed by nucleoside-diphosphate kinase: ndk.

## Reaction sequence 3
Step 1: ADP => dADP. dADP + Thioredoxin disulfide + H2O <=> Thioredoxin + ADP (R02017, EC 1.17.4.1). Catalysed by ribonucleoside-diphosphate reductase alpha chain: XCR_0280; ribonucleoside-diphosphate reductase beta chain: XCR_0282.
Step 2: dADP => dATP. ATP + dADP <=> ADP + dATP (R01137, EC 2.7.4.6). Catalysed by nucleoside-diphosphate kinase: ndk.
Step 3: New starting compound: GDP => dGDP. dGDP + Thioredoxin disulfide + H2O <=> GDP + Thioredoxin (R02019, EC 1.17.4.1). Catalysed by ribonucleoside-diphosphate reductase alpha chain: XCR_0280; ribonucleoside-diphosphate reductase beta chain: XCR_0282.
Step 4: dGDP => dGTP. ATP + dGDP <=> ADP + dGTP (R01857, EC 2.7.4.6). Catalysed by nucleoside-diphosphate kinase: ndk.
Step 5: New starting compound: CDP => dCDP. dCDP + Thioredoxin disulfide + H2O <=> Thioredoxin + CDP (R02024, EC 1.17.4.1). Catalysed by ribonucleoside-diphosphate reductase alpha chain: XCR_0280; ribonucleoside-diphosphate reductase beta chain: XCR_0282.
Step 6: dCDP <=> dCTP. ATP + dCDP <=> ADP + dCTP (R02326, EC 2.7.4.6). Catalysed by nucleoside-diphosphate kinase: ndk.
Step 7: New starting compound: UDP => dUDP. Reaction R02018 (XCR_0280, XCR_0282), as in step 1 of reaction sequence 1.
Step 8: dUDP <=> dUTP. Reaction R02331 (ndk), as in step 2 of reaction sequence 1.

## Reaction sequence 4
Step 1: L-Glutamine => Carbamoyl phosphate. 2 ATP + L-Glutamine + HCO3- + H2O <=> 2 ADP + Orthophosphate + L-Glutamate + Carbamoyl phosphate (R00575, EC 6.3.5.5). Catalysed by carbamoyl-phosphate synthase large subunit: carB (XCR_2096); carbamoyl-phosphate synthase small subunit: carA (XCR_2094).
Step 2: Carbamoyl phosphate => N-Carbamoyl-L-aspartate. Carbamoyl phosphate + L-Aspartate <=> Orthophosphate + N-Carbamoyl-L-aspartate (R01397, EC 2.1.3.2). Catalysed by aspartate carbamoyltransferase catalytic subunit: pyrB (XCR_3111).
Step 3: N-Carbamoyl-L-aspartate <=> (S)-Dihydroorotate. (S)-Dihydroorotate + H2O <=> N-Carbamoyl-L-aspartate (R01993, EC 3.5.2.3). Catalysed by dihydroorotase: pyrC (XCR_2527).
Step 4: (S)-Dihydroorotate <=> Orotate. (S)-Dihydroorotate + Quinone <=> Orotate + Hydroquinone (R01868, EC 1.3.5.2). Catalysed by dihydroorotate dehydrogenase: pyrD (XCR_2030).
Step 5: Orotate + 5-Phospho-alpha-D-ribose 1-diphosphate <=> Orotidine 5'-phosphate. Orotidine 5'-phosphate + Diphosphate <=> Orotate + 5-Phospho-alpha-D-ribose 1-diphosphate (R01870, EC 2.4.2.10). Catalysed by orotate phosphoribosyltransferase: pyrE (XCR_0442).
Step 6: Orotidine 5'-phosphate => UMP. Orotidine 5'-phosphate <=> UMP + CO2 (R00965, EC 4.1.1.23). Catalysed by orotidine-5'-phosphate decarboxylase: pyrF (XCR_4466).

## Further reactions
* 3-Oxopropanoate => 3-Hydroxypropanoate. 3-Hydroxypropanoate + NADP+ <=> 3-Oxopropanoate + NADPH + H+ (R09289, EC 1.1.1.-). Catalysed by 3-hydroxypropanoate dehydrogenase: XCR_3948.
* Uracil => UMP. UMP + Diphosphate <=> Uracil + 5-Phospho-alpha-D-ribose 1-diphosphate (R00966, EC 2.4.2.9). Catalysed by uracil phosphoribosyltransferase: upp (XCR_2676).
* UMP => Uridine. UMP + H2O <=> Uridine + Orthophosphate (R00963, EC 3.1.3.5). Catalysed by 5'-nucleotidase: XCR_1825; 5'/3'-nucleotidase: surE (XCR_1942).
* UMP => Uracil. UMP + H2O <=> Uracil + D-Ribose 5-phosphate (R12955, EC 3.2.2.10). Catalysed by pyrimidine/purine-5'-nucleotide nucleosidase: XCR_2824.
* dUMP => dUDP. ATP + dUMP <=> ADP + dUDP (R02098, EC 2.7.4.9). Catalysed by dTMP kinase: tmk.
* dUMP => Deoxyuridine. dUMP + H2O <=> Deoxyuridine + Orthophosphate (R02102, EC 3.1.3.5). Catalysed by 5'-nucleotidase: XCR_1825; 5'/3'-nucleotidase: surE.
* Deoxyuridine => dUMP. ATP + Deoxyuridine <=> ADP + dUMP (R02099, EC 2.7.1.21). Catalysed by thymidine kinase: tdk (XCR_4476).
* dTMP => Thymidine. dTMP + H2O <=> Thymidine + Orthophosphate (R01569, EC 3.1.3.5). Catalysed by 5'-nucleotidase: XCR_1825; 5'/3'-nucleotidase: surE.
* Thymidine => dTMP. ATP + Thymidine <=> ADP + dTMP (R01567, EC 2.7.1.21). Catalysed by thymidine kinase: tdk.
* dTMP => Thymine. dTMP + H2O <=> Thymine + 2-Deoxy-D-ribose 1-phosphate (R12956, EC 3.2.2.10). Catalysed by pyrimidine/purine-5'-nucleotide nucleosidase: XCR_2824.
* dTTP => dTMP. dTTP + H2O <=> dTMP + Diphosphate (R11323, EC 3.6.1.9, 3.6.1.-). Catalysed by nucleoside triphosphate diphosphatase: XCR_3260; nucleoside triphosphate pyrophosphatase: maf (XCR_2953).
* UTP => UMP. UTP + H2O <=> UMP + Diphosphate (R00662, EC 3.6.1.9, 3.6.1.-). Catalysed by nucleoside triphosphate diphosphatase: XCR_3260; nucleoside triphosphate pyrophosphatase: maf; UTP pyrophosphatase: XCR_1559.
* CTP => CMP. CTP + H2O <=> CMP + Diphosphate (R00515, EC 3.6.1.9, 3.6.1.-). Catalysed by nucleoside triphosphate diphosphatase: XCR_3260; nucleoside triphosphate pyrophosphatase: maf.
* CMP => Cytosine. CMP + H2O <=> Cytosine + D-Ribose 5-phosphate (R00510, EC 3.2.2.10). Catalysed by pyrimidine/purine-5'-nucleotide nucleosidase: XCR_2824.
* Cytosine => Uracil. Cytosine + H2O <=> Uracil + Ammonia (R00974, EC 3.5.4.1). Catalysed by cytosine/creatinine deaminase: XCR_3826.
* CMP => Cytidine. CMP + H2O <=> Cytidine + Orthophosphate (R00511, EC 3.1.3.5). Catalysed by 5'-nucleotidase: XCR_1825; 5'/3'-nucleotidase: surE.
* CMP <=> CDP. ATP + CMP <=> ADP + CDP (R00512, EC 2.7.4.25). Catalysed by CMP/dCMP kinase: cmk (XCR_2463).
* dCMP => Deoxycytidine. dCMP + H2O <=> Deoxycytidine + Orthophosphate (R01664, EC 3.1.3.5). Catalysed by 5'-nucleotidase: XCR_1825; 5'/3'-nucleotidase: surE.
* dCMP <=> dCDP. ATP + dCMP <=> ADP + dCDP (R01665, EC 2.7.4.25). Catalysed by CMP/dCMP kinase: cmk.
* 2'-Deoxy-5-hydroxymethylcytidine-5'-diphosphate => 2'-Deoxy-5-hydroxymethylcytidine-5'-triphosphate. 2'-Deoxy-5-hydroxymethylcytidine-5'-diphosphate + ATP <=> 2'-Deoxy-5-hydroxymethylcytidine-5'-triphosphate + ADP (R00139, EC 2.7.4.6). Catalysed by nucleoside-diphosphate kinase: ndk.
* dCTP => dUTP. dCTP + H2O <=> dUTP + Ammonia (R02325, EC 3.5.4.13). Catalysed by dCTP deaminase: dcd (XCR_2920).
* 5-Methylcytosine => Thymine. 5-Methylcytosine + H2O <=> Thymine + Ammonia (R01411, EC 3.5.4.1). Catalysed by cytosine/creatinine deaminase: XCR_3826.
* 3'-UMP => Uridine. 3'-UMP + H2O <=> Uridine + Orthophosphate (R01877, EC 3.1.3.6). Catalysed by 5'/3'-nucleotidase: surE.
* 3'-CMP => Cytidine. 3'-CMP + H2O <=> Cytidine + Orthophosphate (R02370, EC 3.1.3.6). Catalysed by 5'/3'-nucleotidase: surE.

Name of this pathway: Pyrimidine metabolism - Xanthomonas campestris pv. raphani
KEGG pathway xcp00240
Class: Metabolism > Nucleotide metabolism

## Modules complete in this genome
* Pyrimidine ribonucleotide biosynthesis, UMP => UDP/UTP,CDP/CTP (M00052)
* Deoxyribonucleotide biosynthesis, ADP/GDP/CDP/UDP => dATP/dGTP/dCTP/dUTP (M00053)
* Pyrimidine deoxyribonucleotide biosynthesis, UDP => dTTP (M00938)
